One subsystem of AGORA2 Staphylococcus aureus subsp aureus VRS1, a genome-scale metabolic model of Staphylococcus aureus subsp aureus VRS1, version 2.01: 11 reactions and 12 genes.

1. adenylsuccinate lyase, EC 4.3.2.2
   N6-(1,2-Dicarboxyethyl)-AMP <-> AMP + Fumarate  (cytosol)
   Genes: MQA_RS14685

2. adenylosuccinate lyase, EC 4.3.2.2
   (S)-2-[5-Amino-1-(5-phospho-D-ribosyl)imidazole-4-carboxamido]succinate <-> 5-Amino-1-(5-Phospho-D-ribosyl)imidazole-4-carboxamide + Fumarate  (cytosol)
   Genes: MQA_RS14685

3. Phosphoribosylaminoimidazolecarboxamide Formyltransferase, EC 2.1.2.3
   10-Formyltetrahydrofolate + 5-Amino-1-(5-Phospho-D-ribosyl)imidazole-4-carboxamide <-> 5-Formamido-1-(5-phospho-D-ribosyl)imidazole-4-carboxamide + 5,6,7,8-Tetrahydrofolate  (cytosol)
   Genes: 1116214.3.940_12.peg

4. IMP Cyclohydrolase, EC 2.1.2.3, 3.5.4.10
   Water + IMP <-> 5-Formamido-1-(5-phospho-D-ribosyl)imidazole-4-carboxamide  (cytosol)
   Genes: 1116214.3.940_12.peg

5. Glutamine Phosphoribosyldiphosphate Amidotransferase, EC 2.4.2.14
   L-glutamine + Water + 5-Phospho-alpha-D-ribose 1-diphosphate -> L-glutamate + Diphosphate + 5-Phospho-beta-D-ribosylamine  (cytosol)
   Genes: 1116214.3.937.peg

6. phosphoribosylglycinamide synthetase, EC 6.3.4.13
   ATP + Glycine + 5-Phospho-beta-D-ribosylamine -> ADP + N1-(5-Phospho-D-ribosyl)glycinamide + proton + hydrogenphosphate  (cytosol)
   Genes: 1116214.3.941.peg

7. phosphoribosylglycinamide formyltransferase, irreversible, EC 2.1.2.2
   10-Formyltetrahydrofolate + N1-(5-Phospho-D-ribosyl)glycinamide -> N2-Formyl-N1-(5-phospho-D-ribosyl)glycinamide + proton + 5,6,7,8-Tetrahydrofolate  (cytosol)
   Genes: 1116214.3.939_3.peg

8. Phosphoribosylformylglycinamidine Synthase, EC 6.3.5.3
   ATP + N2-Formyl-N1-(5-phospho-D-ribosyl)glycinamide + L-glutamine + Water -> ADP + 2-(Formamido)-N1-(5-phospho-D-ribosyl)acetamidine + L-glutamate + proton + hydrogenphosphate  (cytosol)
   Genes: 1116214.3.934_7.peg or 1116214.3.935_6.peg or 1116214.3.936_5.peg

9. phosphoribosylaminoimidazole synthase, EC 6.3.3.1
   ATP + 2-(Formamido)-N1-(5-phospho-D-ribosyl)acetamidine -> ADP + 5-amino-1-(5-phospho-D-ribosyl)imidazole + 2 proton + hydrogenphosphate  (cytosol)
   Genes: 1116214.3.938_8.peg

10. Phosphoribosylaminoimidazole carboxylase, EC 4.1.1.21
   5-amino-1-(5-phospho-D-ribosyl)imidazole + ATP + Bicarbonate -> 5-amino-1-(5-phospho-D-ribosyl)imidazole-4-carboxylate + ADP + proton + hydrogenphosphate  (cytosol)
   Genes: 1116214.3.931_22.peg or 1116214.3.932_15.peg

11. phosphoribosylaminoimidazolesuccinocarboxamide synthase, EC 6.3.2.6
   5-amino-1-(5-phospho-D-ribosyl)imidazole-4-carboxylate + L-aspartate + ATP -> (S)-2-[5-Amino-1-(5-phospho-D-ribosyl)imidazole-4-carboxamido]succinate + ADP + proton + hydrogenphosphate  (cytosol)
   Genes: 1116214.3.933_10.peg

Subsystem: Purine synthesis